Model Exported from COBRA Toolbox (emilpaulitz/PCM): MetaCyc:Rubisco shunt
Organism: Arabidopsis thaliana
8 reactions and 16 genes.

reaction | equation | compartment | EC | gene rule | PMID
2-phospho-D-glycerate hydro-lyase (phosphoenolpyruvate-forming) | 2-Phosphoglycerate ⇌ H2O, water + Phosphoenolpyruvate | chloroplast | 4.2.1.11 | ENO1 | -
RuBisCO | H2O, water + CO2, carbon dioxide + Ribulose 1,5-bisphosphate → 2 H+, proton + 2 3-Phosphoglycerate | chloroplast | 4.1.1.39 | (rbcL and RBCS1A) or (rbcL and RBCS3B) or (rbcL and RBCS2B) or (rbcL and RBCS1B) | -
D-Fructose 6-phosphate:D-glyceraldehyde-3-phosphate glycolaldehyde transferase | D-Fructose 6-phosphate + Glyceraldehyde 3-phosphate ⇌ 2 H+, proton + Xylulose 5-phosphate + Erythrose 4-phosphate | chloroplast | 2.2.1.1 | AT2G45290 or AT3G60750 | -
sedoheptulose-7-phosphate:D-glyceraldehyde-3-phosphate glyceronetransferase | 2 H+, proton + Glyceraldehyde 3-phosphate + Sedoheptulose 7-phosphate ⇌ D-Fructose 6-phosphate + Erythrose 4-phosphate | chloroplast | 2.2.1.2 | TRA2 | -
Pyr kinase | Adenosine 5-diphosphate + Phosphoenolpyruvate + H+, proton → Adenosine 5-triphosphate + Pyruvate | chloroplast | 2.7.1.40 | (PKp3 and PKP-ALPHA) or (PKP-ALPHA and PKP-BETA1) | -
Ru5P kinase | Adenosine 5-triphosphate + Ribulose 5-phosphate → Adenosine 5-diphosphate + H+, proton + Ribulose 1,5-bisphosphate | chloroplast | 2.7.1.19 | PRK | -
D-Ribulose-5-phosphate 3-epimerase | Ribulose 5-phosphate ⇌ Xylulose 5-phosphate | chloroplast | 5.1.3.1 | RPE | -
D-phosphoglycerate 2,3-phosphomutase | 2-Phosphoglycerate ⇌ 3-Phosphoglycerate | chloroplast | 5.4.2.11, 5.4.2.12 | AT1G22170 or PGM | -